glycogen degradation I in an organism or community that the file does not name
Subsystem of Leptolyngbya_sp.O-77 (paromita98/RECONSTRUCTION-OF-GENOME-SCALE-METABOLIC-MODEL), a genome-scale metabolic model of an organism or community that the file does not name. It holds 24 reactions and 8 genes.

- H2O + Sucrose -> D-Glucose + D-Fructose in the cytosol. sucrose glucohydrolase (EC 3.2.1.26, 3.2.1.48), encoded by NZ_AP017367_1_4075542_4076963 or NZ_AP017367_1_869567_870886.
- D-Glucose + ATP -> H+ + ADP + D-glucose-6-phosphate in the cytosol. ATP:D-glucose 6-phosphotransferase (EC 2.7.1.1, 2.7.1.2), encoded by NZ_AP017367_1_584197_585234.
- Glucose-1-phosphate <-> D-glucose-6-phosphate in the cytosol. alpha-D-Glucose 1-phosphate 1,6-phosphomutase (EC 5.4.2.2, 2.7.5.1), encoded by NZ_AP017367_1_5402901_5401276.
- Maltose + Amylotriose <-> D-Glucose + Maltotetraose in the cytosol. Amylomaltase (maltotriose) (EC 2.4.1.25, 2.4.1.3), encoded by NZ_AP017367_1_3990525_3991793.
- Maltose + Maltotetraose <-> D-Glucose + Maltopentaose in the cytosol. Amylomaltase (maltotetraose) (EC 2.4.1.25, 2.4.1.3), encoded by NZ_AP017367_1_3990525_3991793.
- Maltose + Maltopentaose <-> D-Glucose + Maltohexaose in the cytosol. Amylomaltase (maltopentaose) (EC 2.4.1.25, 2.4.1.3), encoded by NZ_AP017367_1_3990525_3991793.
- Maltose + Maltohexaose <-> D-Glucose + Maltoheptaose in the cytosol. Amylomaltase (maltohexaose) (EC 2.4.1.25, 2.4.1.3), encoded by NZ_AP017367_1_3990525_3991793.
- Ribose 1-phosphate <-> ribose-5-phosphate in the cytosol. D-Ribose 1,5-phosphomutase (EC 5.4.2.2, 2.7.5.1), encoded by NZ_AP017367_1_5402901_5401276.
- alpha-D-Hexose 1-phosphate <-> alpha-D-Hexose 6-phosphate in the cytosol. alpha-D-Hexose 1-phosphate 1,6-phosphomutase (EC 5.4.2.2, 2.7.5.1), encoded by NZ_AP017367_1_5402901_5401276.
- H2O + Amylotriose -> D-Glucose + Maltose in the cytosol. Maltodextrin glucosidase (maltotriose) (EC 3.2.1.20), encoded by NZ_AP017367_1_4075542_4076963.
- H2O + Maltose -> 2 D-Glucose in the cytosol. maltose glucohydrolase (EC 3.2.1.20), encoded by NZ_AP017367_1_4075542_4076963.
- Phosphate + Starch -> Glucose-1-phosphate + Amylose in the cytosol. 1,4-alpha-D-Glucan:orthophosphate alpha-D-glucosyltransferase (EC 2.4.1.1), encoded by NZ_AP017367_1_1868780_1871200 or NZ_AP017367_1_482467_480035 or NZ_AP017367_1_5177287_5179617.
- Phosphate + branching glycogen <-> Glucose-1-phosphate + glycogen(n-1)branch in the cytosol. glycogen phosphorylase (EC 2.4.1.1), encoded by NZ_AP017367_1_1868780_1871200 or NZ_AP017367_1_482467_480035 or NZ_AP017367_1_5177287_5179617.
- Glucose-1-phosphate <-> beta-D-Glucose 6-phosphate in the cytosol. alpha-D-glucose 1,6-phosphomutase (EC 5.4.2.2, 2.7.5.1), encoded by NZ_AP017367_1_5402901_5401276.
- 5 H2O + Dextrin -> 6 D-Glucose in the cytosol. Maltodextrin glucosidase (dextrin) (EC 3.2.1.20), encoded by NZ_AP017367_1_4075542_4076963.
- H2O + alpha-Maltose -> 2 ALPHA-D-GLUCOSE in the cytosol. maltose glucohydrolase (EC 3.2.1.20), encoded by NZ_AP017367_1_4075542_4076963.
- ATP + ALPHA-D-GLUCOSE -> H+ + ADP + 6-O-phosphonato-alpha-D-glucopyranose in the cytosol. ATP:alpha-D-glucose 6-phosphotransferase (EC 2.7.1.1, 2.7.1.2), encoded by NZ_AP017367_1_584197_585234.
- H2O + beta-Maltose -> 2 ALPHA-D-GLUCOSE in the cytosol. maltose glucohydrolase (EC 3.2.1.20), encoded by NZ_AP017367_1_4075542_4076963.
- H2O + Sucrose -> beta-D-Glucose + D-Fructose in the cytosol. sucrose glucohydrolase (EC 3.2.1.20), encoded by NZ_AP017367_1_4075542_4076963.
- beta-D-Glucose + ATP -> H+ + ADP + beta-D-Glucose 6-phosphate in the cytosol. ATP:beta-D-glucose 6-phosphotransferase (EC 2.7.1.1, 2.7.1.2), encoded by NZ_AP017367_1_584197_585234.
- H2O + Sucrose -> D-Fructose + ALPHA-D-GLUCOSE in the cytosol. sucrose glucohydrolase (EC 3.2.1.20), encoded by NZ_AP017367_1_4075542_4076963.
- Ribose 1-phosphate <-> alpha-D-Ribose 5-phosphate in the cytosol. D-Ribose 1,5-phosphomutase (EC 5.4.2.2, 2.7.5.1), encoded by NZ_AP017367_1_5402901_5401276.
- Phosphate + Dextrin -> Glucose-1-phosphate + Amylose in the cytosol. R06185 (EC 2.4.1.1), encoded by NZ_AP017367_1_1868780_1871200 or NZ_AP017367_1_482467_480035 or NZ_AP017367_1_5177287_5179617.
- 3 H2O + Maltodextrin -> 4 D-Glucose in the cytosol. maltodextrin glucosidase (EC 3.2.1.20), encoded by NZ_AP017367_1_4075542_4076963.